Organism: Saccharomyces cerevisiae
Category: Metabolite Pathway / Metabolic

Description:
The biosynthesis of cardiolipin (CL) begins in the endoplasmic reticulum. Glycerone phosphate interacts with an NADPH resulting in the release of NADP and glycerol 3-phosphate. Glycerol 3-phosphate reacts with glycerol-3-phosphate O-acyltransferase resulting in the release of 1-acyl-sn-glycerol 3-phosphate (lysophosphatidic acid or LysoPA). The resulting compound reacts with an acyl-CoA via lysophosphatidate acyltransferase, resulting in the release of a phosphatidic acid (PA or 1,2-diacyl-sn-glycerol 3-phosphate). Phosphatidic acid is transported to the mitochondrial outer membrane. Once in, it gets transported into the mitochondrial inner membrane. The phosphatidic acid reacts with cytidine triphosphate through a phosphatidate cytidyltransferase resulting in the release of a CDP-diacylglycerol (CDP-DG). The resulting compound reacts with a glycerol 3-phosphate through a CDP-diacylglycerol-glycerol-3-phosphate 3-phosphatidyltransferase resulting in the release of cytidine monophosphate and phosphatidylglycerophosphate (PGP). PGP reacts with phosphatidylglycerophosphatase GEP4 resulting in the release of phosphatidylglycerol (PG). PG reacts with a CDP-DG through a cardiolipin synthase resulting in the release of CL and cytidine monophosphate. Cardiolipin remodelling begins with the removal of an acyl chain to form 1-monolysocardiolipin (1-MLCL) via the lipase Cld1p. This is followed by the enzyme Taz1p transferring an acyl chain from a phospholipid (e.g. phosphatidylcholine) to reform cardiolipin.

Proteins:
Glycerol-3-phosphate O-acyltransferase 2 (GPT2, P36148); Glycerol-3-phosphate O-acyltransferase 1 (SCT1, P32784); acyl-CoA:lyso-phospholipid acyltransferase (ALE1, Q08548); Probable 1-acyl-sn-glycerol-3-phosphate acyltransferase (SLC1, P33333); Lipase 4 (TGL4, P36165); Lysophosphatidic acid:oleoyl-CoA acyltransferase 1 (LOA1, Q06508); Lipase 5 (TGL5, Q12043); CDP-diacylglycerol--glycerol-3-phosphate 3-phosphatidyltransferase (PGS1, P25578); Phosphatidate cytidylyltransferase, mitochondrial (TAM41, P53230); Phosphatidylglycerophosphatase GEP4, mitochondrial (GEP4, P38812); Protein UPS1, mitochondrial (UPS1, Q05776); Mitochondrial distribution and morphology protein 34 (MDM34, P53083); Phosphatidate cytidylyltransferase (CDS1, P38221); Mitochondrial distribution and morphology protein 35 (MDM35, O60200); Maintenance of mitochondrial morphology protein 1 (MMM1, P41800); Mitochondrial distribution and morphology protein 10 (MDM10, P18409); Mitochondrial distribution and morphology protein 12 (MDM12, Q92328); Cardiolipin synthase (CMP-forming) (CRD1, Q07560); lipase Cldp1 (CENPK1137D_3078, N1P9W4); transacylase Taz1p (CENPK1137D_1833, N1NWI7)

Metabolites:
(2E)-Hexadecenoyl-CoA; 1-MLCL(0:0/16:0/16:0/16:0); 1-palmitoylglycerol 3-phosphate; 2-MLCL(16:0/16:0/16:0/0:0); CDP-DG(14:0/15:1(11Z)); CDP-DG(16:1(9Z)/25:1(11Z)); CL(14:0/15:1(11Z)/16:1(9Z)/25:1(11Z)); Coenzyme A; Cytidine monophosphate; Cytidine triphosphate; Glycerol 3-phosphate; Glycerone phosphate; Hydrogen Ion; NADP; NADPH; PA(14:0/15:1(11Z)); PG(16:0/16:0); PGP(16:0/16:0); Palmityl-CoA; Phosphate; Pyrophosphate; Water

Reactions and transport:
1. Hydrogen Ion + Glycerone phosphate + NADPH => NADP + Glycerol 3-phosphate
2. (2E)-Hexadecenoyl-CoA + Glycerol 3-phosphate => Coenzyme A + 1-palmitoylglycerol 3-phosphate; catalysed by Glycerol-3-phosphate O-acyltransferase (GPT2, SCT1)
3. Palmityl-CoA + 1-palmitoylglycerol 3-phosphate => Coenzyme A + PA(14:0/15:1(11Z)); catalysed by oleoyl-CoA: lysophosphatidate acyltransferase (LOA1, ALE1, TGL4, SLC1, TGL5)
4. Transport: PA(14:0/15:1(11Z)) [Mitochondrial Outer Membrane] => PA(14:0/15:1(11Z)) [Inner Membrane]; transporter: Ups1/Mdm35p heterodimer (UPS1, MDM35)
5. Transport: PA(14:0/15:1(11Z)) [Endoplasmic Reticulum] => PA(14:0/15:1(11Z)) [Mitochondrial Outer Membrane]; transporter: ERMES COMPLEX (MMM1, MDM12, MDM10, MDM34)
6. Cytidine triphosphate + PA(14:0/15:1(11Z)) + Hydrogen Ion => CDP-DG(14:0/15:1(11Z)) + Pyrophosphate; catalysed by Phosphatidate cytidylyltransferase (CDS1, TAM41); EC 2.7.7.41
7. CDP-DG(14:0/15:1(11Z)) + Glycerol 3-phosphate => Cytidine monophosphate + PGP(16:0/16:0) + Hydrogen Ion; catalysed by CDP-diacylglycerol--glycerol-3-phosphate 3-phosphatidyltransferase (PGS1); EC 2.7.8.5
8. Water + PGP(16:0/16:0) => PG(16:0/16:0) + Phosphate; catalysed by Phosphatidylglycerophosphatase GEP4, mitochondrial (GEP4); EC 3.1.3.27
9. PG(16:0/16:0) + CDP-DG(16:1(9Z)/25:1(11Z)) => Cytidine monophosphate + Hydrogen Ion + CL(14:0/15:1(11Z)/16:1(9Z)/25:1(11Z)); catalysed by Cardiolipin synthase (CMP-forming) (CRD1); EC 2.7.8.41
10. CL(14:0/15:1(11Z)/16:1(9Z)/25:1(11Z)) => CL(14:0/15:1(11Z)/16:1(9Z)/25:1(11Z)) (the change is not specified)
11. CL(14:0/15:1(11Z)/16:1(9Z)/25:1(11Z)) => 1-MLCL(0:0/16:0/16:0/16:0); catalysed by lipase Cldp1 (CENPK1137D_3078)
12. 1-MLCL(0:0/16:0/16:0/16:0) => 2-MLCL(16:0/16:0/16:0/0:0)
13. 2-MLCL(16:0/16:0/16:0/0:0) => 2-MLCL(16:0/16:0/16:0/0:0) (the change is not specified)
14. 2-MLCL(16:0/16:0/16:0/0:0) => CL(14:0/15:1(11Z)/16:1(9Z)/25:1(11Z)); catalysed by transacylase Taz1p (CENPK1137D_1833)

References:
PMID 8196651, PMID 7961476, PMID 15210723, PMID 7476212, PMID 8789261, PMID 9169874, PMID 11544256, PMID 8196765, PMID 24374639, PMID 7608137, PMID 1332308, PMID 8972579, PMID 8203164

Pathway: Cardiolipin Biosynthesis CL(14:0/15:1(11Z)/16:1(9Z)/25:1(11Z)) (SMP0007984, PW008842)